One subsystem of Serinicoccus-marinus (paromita98/RECONSTRUCTION-OF-GENOME-SCALE-METABOLIC-MODEL), a genome-scale metabolic model of Serinicoccus marinus: 11 reactions and 1 gene.

1. ATP:NAD+ 2'-phosphotransferase, EC 2.7.1.23
   ATP + NAD -> H+ + ADP + NADP  (cytosol)
   Genes: NZ_CP043808_1_1884855_1883953

2. Glycerone phosphate phosphohydrolase (alkaline optimum), EC 3.1.3.2
   H2O + Glycerone-phosphate -> Phosphate + Glycerone  (cytosol)

3. thiamin monophosphate phosphohydrolase, EC 3.1.3.2
   H2O + Thiamine phosphate -> Phosphate + Thiamin  (cytosol)

4. 4-Nitrophenyl phosphate phosphohydrolase, EC 3.1.3.2
   H2O + 4-Nitrophenyl phosphate -> Phosphate + PNP  (cytosol)

5. 2-Amino-4-hydroxy-6-(erythro-1,2,3-trihydroxypropyl) dihydropteridine triphosphate phosphohydrolase (alkaline optimum), EC 3.1.3.1
   3 H2O + 7,8-Dihydroneopterin 3'-triphosphate -> 3 Phosphate + 2 H+ + Dihydroneopterin  (cytosol)

6. NAD kinase (GTP), EC 2.7.1.23
   NAD + GTP -> H+ + NADP + GDP  (cytosol)
   Genes: NZ_CP043808_1_1884855_1883953

7. NAD kinase (dATP), EC 2.7.1.23
   NAD + dATP -> H+ + NADP + dADP  (cytosol)
   Genes: NZ_CP043808_1_1884855_1883953

8. NAD kinase (dGTP), EC 2.7.1.23
   NAD + dGTP -> H+ + NADP + dGDP  (cytosol)
   Genes: NZ_CP043808_1_1884855_1883953

9. NAD kinase (dCTP), EC 2.7.1.23
   NAD + dCTP -> H+ + NADP + dCDP  (cytosol)
   Genes: NZ_CP043808_1_1884855_1883953

10. NAD kinase (dTTP), EC 2.7.1.23
   NAD + TTP -> H+ + NADP + dTDP  (cytosol)
   Genes: NZ_CP043808_1_1884855_1883953

11. alkaline phosphatase, EC 3.1.3.1
   H2O + ethylphosphate -> Phosphate + Ethanol  (cytosol)

Subsystem: NAD phosphorylation and dephosphorylation